# Folate biosynthesis - Mycobacterium intracellulare subsp. chimaera
KEGG pathway mchi00790
Organism: Mycobacterium intracellulare subsp. chimaera (Prokaryotes > Bacteria > Actinomycetota > Mycobacterium)
Genes are placed on KEGG's reference pathway by orthology. The organism may not use every step.
Class: Metabolism > Metabolism of cofactors and vitamins

Tetrahydrofolate biosynthesis, GTP => THF (module M00126, partly present)
1) GTP => Formamidopyrimidine nucleoside triphosphate. GTP + H2O <=> Formamidopyrimidine nucleoside triphosphate (R00428, EC 3.5.4.16). Catalysed by GTP cyclohydrolase IA: AN480_02280.
2) Formamidopyrimidine nucleoside triphosphate => 2,5-Diaminopyrimidine nucleoside triphosphate. Formamidopyrimidine nucleoside triphosphate + H2O <=> 2,5-Diaminopyrimidine nucleoside triphosphate + Formate (R05046, EC 3.5.4.16). Catalysed by GTP cyclohydrolase IA: AN480_02280.
3) 2,5-Diaminopyrimidine nucleoside triphosphate <=> 2,5-Diamino-6-(5'-triphosphoryl-3',4'-trihydroxy-2'-oxopentyl)-amino-4-oxopyrimidine (R05048, EC 3.5.4.16). Catalysed by GTP cyclohydrolase IA: AN480_02280.
4) 2,5-Diamino-6-(5'-triphosphoryl-3',4'-trihydroxy-2'-oxopentyl)-amino-4-oxopyrimidine => 7,8-Dihydroneopterin 3'-triphosphate. 7,8-Dihydroneopterin 3'-triphosphate + H2O <=> 2,5-Diamino-6-(5'-triphosphoryl-3',4'-trihydroxy-2'-oxopentyl)-amino-4-oxopyrimidine (R04639, EC 3.5.4.16). Catalysed by GTP cyclohydrolase IA: AN480_02280.
5) 7,8-Dihydroneopterin 3'-triphosphate => Dihydroneopterin phosphate. Reaction R04638. No gene is listed for this step.
6) Dihydroneopterin phosphate => 7,8-Dihydroneopterin. Reaction R04621. No gene is listed for this step.
7) 7,8-Dihydroneopterin => 6-(Hydroxymethyl)-7,8-dihydropterin. 7,8-Dihydroneopterin <=> Glycolaldehyde + 6-(Hydroxymethyl)-7,8-dihydropterin (R03504, EC 4.1.2.25). Catalysed by 7,8-dihydroneopterin aldolase/epimerase/oxygenase: AN480_02290.
8) 6-(Hydroxymethyl)-7,8-dihydropterin => 6-Hydroxymethyl-7,8-dihydropterin diphosphate. ATP + 6-(Hydroxymethyl)-7,8-dihydropterin <=> AMP + 6-Hydroxymethyl-7,8-dihydropterin diphosphate (R03503, EC 2.7.6.3). Catalysed by 2-amino-4-hydroxy-6-hydroxymethyldihydropteridine diphosphokinase: AN480_02295.
9) From the product of step 7: 6-(Hydroxymethyl)-7,8-dihydropterin => Dihydropteroate. 6-(Hydroxymethyl)-7,8-dihydropterin + 4-Aminobenzoate <=> Dihydropteroate + H2O (R03066, EC 2.5.1.15). Catalysed by dihydropteroate synthase: AN480_07335, AN480_02285.
10) From the product of step 8: 6-Hydroxymethyl-7,8-dihydropterin diphosphate => Dihydropteroate. 6-Hydroxymethyl-7,8-dihydropterin diphosphate + 4-Aminobenzoate <=> Diphosphate + Dihydropteroate (R03067, EC 2.5.1.15). Catalysed by dihydropteroate synthase: AN480_07335, AN480_02285.
11) Dihydropteroate => Dihydrofolate. ATP + Dihydropteroate + L-Glutamate <=> ADP + Orthophosphate + Dihydrofolate (R02237, EC 6.3.2.12, 6.3.2.17). Catalysed by dihydrofolate synthase / folylpolyglutamate synthase: AN480_08790.
12) Dihydrofolate <=> Tetrahydrofolate. Tetrahydrofolate + NAD+ <=> Dihydrofolate + NADH + H+ (R00936, EC 1.5.1.3). Catalysed by dihydrofolate reductase: AN480_18420, AN480_28225. Alternatively: Tetrahydrofolate + NADP+ <=> Dihydrofolate + NADPH + H+ (R00939, EC 1.5.1.3). Catalysed by dihydrofolate reductase: AN480_18420, AN480_28225.

Molybdenum cofactor biosynthesis, GTP => molybdenum cofactor (module M00880, partly present)
1) GTP => (8S)-3',8-Cyclo-7,8-dihydroguanosine 5'-triphosphate. GTP + S-Adenosyl-L-methionine + Reduced acceptor <=> (8S)-3',8-Cyclo-7,8-dihydroguanosine 5'-triphosphate + 5'-Deoxyadenosine + L-Methionine + Acceptor (R09394, EC 4.1.99.22). Catalysed by GTP 3',8-cyclase: AN480_05510.
2) (8S)-3',8-Cyclo-7,8-dihydroguanosine 5'-triphosphate => Precursor Z. (8S)-3',8-Cyclo-7,8-dihydroguanosine 5'-triphosphate + H2O <=> Precursor Z + Diphosphate (R11372, EC 4.6.1.17). Catalysed by cyclic pyranopterin monophosphate synthase: AN480_05485.
3) Precursor Z => Molybdopterin. Precursor Z + 2 Thiocarboxy-[sulfur-carrier protein] <=> Molybdopterin + 2 Sulfur-carrier protein (R09395, EC 2.8.1.12). Catalysed by molybdopterin synthase catalytic subunit: AN480_05495.
4) Molybdopterin => Adenylated molybdopterin. Reaction R09726. No gene is listed for this step.
5) Adenylated molybdopterin => Molybdoenzyme molybdenum cofactor. Adenylated molybdopterin + Molybdate <=> Molybdoenzyme molybdenum cofactor + AMP + H2O (R09735, EC 2.10.1.1). Catalysed by molybdopterin molybdotransferase: AN480_06025, AN480_24040.

Further reactions
- GTP => 2,5-Diamino-6-(5-phospho-D-ribosylamino)pyrimidin-4(3H)-one. GTP + 4 H2O <=> Formate + 2,5-Diamino-6-(5-phospho-D-ribosylamino)pyrimidin-4(3H)-one + 2 Orthophosphate (R00425, EC 3.5.4.25). Catalysed by 3,4-dihydroxy 2-butanone 4-phosphate synthase / GTP cyclohydrolase II: AN480_16855.
- 7,8-Dihydroneopterin => 7,8-Dihydroxanthopterin. 7,8-Dihydroneopterin + Oxygen <=> 7,8-Dihydroxanthopterin + Formate + Glycolaldehyde (R11037, EC 1.13.11.81). Catalysed by 7,8-dihydroneopterin aldolase/epimerase/oxygenase: AN480_02290.
- 7,8-Dihydroneopterin <=> 7,8-Dihydromonapterin (R11073, EC 5.1.99.8). Catalysed by 7,8-dihydroneopterin aldolase/epimerase/oxygenase: AN480_02290.
- Dihydrofolate <=> Folate. Dihydrofolate + NAD+ <=> Folate + NADH + H+ (R02235, EC 1.5.1.3). Catalysed by dihydrofolate reductase: AN480_18420, AN480_28225.
- Folate => Tetrahydrofolate. Tetrahydrofolate + 2 NAD+ <=> Folate + 2 NADH + 2 H+ (R00937, EC 1.5.1.3). Catalysed by dihydrofolate reductase: AN480_18420, AN480_28225.
- Tetrahydrofolate <=> THF-L-glutamate. ATP + Tetrahydrofolate + L-Glutamate <=> ADP + Orthophosphate + THF-L-glutamate (R00942, EC 6.3.2.17). Catalysed by dihydrofolate synthase / folylpolyglutamate synthase: AN480_08790.
- Folate => Tetrahydrofolate. Tetrahydrofolate + 2 NADP+ <=> Folate + 2 NADPH + 2 H+ (R00940, EC 1.5.1.3). Catalysed by dihydrofolate reductase: AN480_18420, AN480_28225.
- Dihydrofolate <=> Folate. Dihydrofolate + NADP+ <=> Folate + NADPH + H+ (R02236, EC 1.5.1.3). Catalysed by dihydrofolate reductase: AN480_18420, AN480_28225.
- 4a-Hydroxytetrahydrobiopterin => Dihydrobiopterin. 4a-Hydroxytetrahydrobiopterin <=> Dihydrobiopterin + H2O (R04734, EC 4.2.1.96). Catalysed by 4a-hydroxytetrahydrobiopterin dehydratase: AN480_07105.
- 7,8-Dihydrobiopterin => Tetrahydrobiopterin. Tetrahydrobiopterin + NADP+ <=> 7,8-Dihydrobiopterin + NADPH + H+ (R11765, EC 1.5.1.3). Catalysed by dihydrofolate reductase: AN480_18420, AN480_28225.
- Molybdoenzyme molybdenum cofactor => Guanylyl molybdenum cofactor. Molybdoenzyme molybdenum cofactor + GTP <=> Guanylyl molybdenum cofactor + Diphosphate (R11581, EC 2.7.7.77). Catalysed by molybdenum cofactor guanylyltransferase: AN480_08770.
- Chorismate => 4-Amino-4-deoxychorismate. Chorismate + L-Glutamine <=> 4-Amino-4-deoxychorismate + L-Glutamate (R01716, EC 2.6.1.85). Catalysed by para-aminobenzoate synthetase component II: AN480_00100; para-aminobenzoate synthetase component I: AN480_06155.
- 4-Amino-4-deoxychorismate => 4-Aminobenzoate. 4-Amino-4-deoxychorismate <=> 4-Aminobenzoate + Pyruvate (R05553, EC 4.1.3.38). Catalysed by 4-amino-4-deoxychorismate lyase: AN480_03285.
- THF-polyglutamate <=> THF-polyglutamate. ATP + THF-polyglutamate(n) + L-Glutamate <=> ADP + Orthophosphate + THF-polyglutamate(n+1) (R04241, EC 6.3.2.17). Catalysed by dihydrofolate synthase / folylpolyglutamate synthase: AN480_08790.
